EMBL GEMs Alloscardovia omnicolens DSM 21503: Alanine and Aspartate Metabolism
Organism: Alloscardovia omnicolens DSM 21503
5 reactions and 7 genes.
The model file names no subsystems; reactions are grouped by the subsystem or pathway that their identifiers have in BiGG, VMH, KEGG or MetaCyc, so a group may be only a fragment of its pathway.

reaction | equation | compartment | EC | gene rule | PMID
ALAR: Alanine racemase | L-Alanine <=> D-Alanine | cytosol | 5.1.1.1 | alr [WP_022856984_1] | -
ALATA_L: L-alanine transaminase | 2-Oxoglutarate + L-Alanine <=> L-Glutamate + Pyruvate | cytosol | 2.6.1.2 | G464_RS0102035 [WP_021617993_1] or G464_RS0104265 [WP_080651150_1] | -
ASPTA: Aspartate transaminase | 2-Oxoglutarate + L-Aspartate <=> L-Glutamate + Oxaloacetate | cytosol | 2.6.1.1 | G464_RS0105585 [WP_022857073_1] | -
ASNN: L-asparaginase | L-Asparagine + H2O => L-Aspartate + Ammonium | cytosol | 3.5.1.38 | G464_RS0104195 [WP_022856858_1] | -
ASNS1: Asparagine synthase (glutamine-hydrolysing) | L-Aspartate + ATP + L-Glutamine + H2O => AMP + L-Asparagine + L-Glutamate + H+ + Diphosphate | cytosol | 6.3.5.4 | asnB [WP_022856280_1] or purF [WP_022856996_1] | -

Genes: alr, G464_RS0102035, G464_RS0104265, G464_RS0104195, asnB, purF, G464_RS0105585